2-deoxy-D-ribose degradation II in an organism or community that the file does not name
Subsystem of AC (cumbof/muODE), a genome-scale metabolic model of an organism or community that the file does not name. It holds 21 reactions and 3 genes.

1. Succinyl-CoA:acetyl-CoA C-acyltransferase, EC 2.3.1.16, 2.3.1.9
   CoA + 3-Oxoadipyl-CoA => Acetyl-CoA + Succinyl-CoA  (cytosol)
   Genes: CP102254_1_2108

2. Acetyl-CoA:acetyl-CoA C-acetyltransferase, EC 2.3.1.16, 2.3.1.9
   2 Acetyl-CoA <=> CoA + Acetoacetyl-CoA  (cytosol)
   Genes: CP102254_1_2108

3. acetyl-CoA:propanoyl-CoA 2-C-acetyltransferase, EC 2.3.1.16, 2.3.1.9
   Acetyl-CoA + Propionyl-CoA <=> CoA + 2-Methylacetoacetyl-CoA  (cytosol)
   Genes: CP102254_1_2108

4. butanoyl-CoA:acetyl-CoA C-butanoyltransferase, EC 2.3.1.16, 2.3.1.9
   Acetyl-CoA + Butyryl-CoA <=> CoA + 3-Oxohexanoyl-CoA  (cytosol)
   Genes: CP102254_1_2108

5. Octanoyl-CoA:acetyl-CoA C-acyltransferase, EC 2.3.1.16, 2.3.1.9
   Acetyl-CoA + Octanoyl-CoA <=> CoA + 3-Oxodecanoyl-CoA  (cytosol)
   Genes: CP102254_1_2108

6. myristoyl-CoA:acetylCoA C-myristoyltransferase, EC 2.3.1.16, 2.3.1.9
   Acetyl-CoA + Myristoyl-CoA <=> CoA + 3-Oxopalmitoyl-CoA  (cytosol)
   Genes: CP102254_1_2108

7. Decanoyl-CoA:acetyl-CoA C-acyltransferase, EC 2.3.1.16, 2.3.1.9
   Acetyl-CoA + Decanoyl-CoA <=> CoA + 3-Oxododecanoyl-CoA  (cytosol)
   Genes: CP102254_1_2108

8. Hexanoyl-CoA:acetyl-CoA C-acyltransferase, EC 2.3.1.16, 2.3.1.9
   Acetyl-CoA + Hexanoyl-CoA <=> CoA + 3-Oxooctanoyl-CoA  (cytosol)
   Genes: CP102254_1_2108

9. rxn03796, EC 2.3.1.16, 2.3.1.9
   CoA + Benzoyl acetyl-CoA <=> H+ + Acetyl-CoA + Benzoyl-CoA  (cytosol)
   Genes: CP102254_1_2108

10. Acyl-CoA:acetyl-CoA C-acyltransferase, EC 2.3.1.16, 2.3.1.9
   Acetyl-CoA + Acyl-CoA <=> CoA + 3-Oxoacyl-CoA  (cytosol)
   Genes: CP102254_1_2108

11. Lauroyl-CoA:acetyl-CoA C-acyltransferase, EC 2.3.1.16, 2.3.1.9
   Acetyl-CoA + Lauroyl-CoA <=> CoA + 3-Oxotetradecanoyl-CoA  (cytosol)
   Genes: CP102254_1_2108

12. rxn07681, EC 2.3.1.16, 2.3.1.9
   Acetyl-CoA + OPC6-CoA <=> CoA + 3-Oxo-OPC8-CoA  (cytosol)
   Genes: CP102254_1_2108

13. rxn07685, EC 2.3.1.16, 2.3.1.9
   Acetyl-CoA + OPC4-CoA <=> CoA + 3-Oxo-OPC6-CoA  (cytosol)
   Genes: CP102254_1_2108

14. rxn07689, EC 2.3.1.16, 2.3.1.9
   Acetyl-CoA + (+)-7-Isojasmonic acid CoA <=> CoA + 3-Oxo-OPC4-CoA  (cytosol)
   Genes: CP102254_1_2108

15. rxn07727, EC 2.3.1.16, 2.3.1.9
   Acetyl-CoA + (4Z,7Z,10Z,13Z,16Z,19Z)-Docosahexaenoyl-CoA <=> CoA + (6Z,9Z,12Z,15Z,18Z,21Z)-3-Oxotetracosahexa-6,9,12,15,18,21-enoyl-CoA  (cytosol)
   Genes: CP102254_1_2108

16. rxn07743, EC 2.3.1.16, 2.3.1.9
   Acetyl-CoA + (4Z,7Z,10Z,13Z,16Z)-Docosapentaenoyl-CoA <=> CoA + (6Z,9Z,12Z,15Z,18Z)-3-Oxotetracosapenta-6,9,12,15,18-enoyl-CoA  (cytosol)
   Genes: CP102254_1_2108

17. 7-methyl-3-oxo-6-octenoyl-CoA:acetyl-CoA C-acyltransferase, EC 2.3.1.16, 2.3.1.9
   CoA + 7-Methyl-3-oxo-6-octenoyl-CoA <=> Acetyl-CoA + 5-Methylhex-4-enoyl-CoA  (cytosol)
   Genes: CP102254_1_2108

18. 3-methylcrotonyl-CoA:acetyl-CoA C-acyltransferase, EC 2.3.1.16, 2.3.1.9
   CoA + 5-Methyl-3-oxo-4-hexenoyl-CoA <=> H+ + Acetyl-CoA + Dimethylacryloyl-CoA  (cytosol)
   Genes: CP102254_1_2108

19. acetyl-CoA C-acyltransferase, putative / 3-ketoacyl-CoA thiolase, putative, EC 2.3.1.16, 2.3.1.9
   CoA + 3alpha,7alpha-Dihydroxy-5beta-24-oxocholestanoyl-CoA => Propionyl-CoA + Chenodeoxyglycocholoyl-CoA  (cytosol)
   Genes: CP102254_1_2108

20. ATP:(R)-glycerate 2-phosphotransferase, EC 2.7.1.165
   ATP + Glycerate => H+ + ADP + 2-Phospho-D-glycerate  (cytosol)
   Genes: CP102254_1_751 or CP102254_1_801

21. 3-ketoacyl-CoA thiolase, EC 2.3.1.16, 2.3.1.9
   CoA + 3-Oxostearoyl-CoA => H+ + Acetyl-CoA + Palmitoyl-CoA  (cytosol)
   Genes: CP102254_1_2108